Pathway: Biosynthesis of secondary metabolites - Halomonas sp. SS10-MC5 (part 3 of 3)
KEGG pathway hcam01110
Organism: Halomonas sp. SS10-MC5 (Prokaryotes > Bacteria > other Gammaproteobacteria > Halomonas)
Genes are placed on KEGG's reference pathway by orthology. The organism may not use every step.

## Further reactions
- Phosphatidate <=> 1-Acyl-sn-glycerol 3-phosphate. Phosphatidate + CoA <=> 1-Acyl-sn-glycerol 3-phosphate + Acyl-CoA (R02241, EC 2.3.1.51). Catalysed by 1-acyl-sn-glycerol-3-phosphate acyltransferase: I4484_02280, I4484_18210.
- 1,2-Diacyl-sn-glycerol <=> Phosphatidate. ATP + 1,2-Diacyl-sn-glycerol <=> ADP + Phosphatidate (R02240, EC 2.7.1.107). Catalysed by diacylglycerol kinase (ATP): I4484_19125.
- Phosphatidylcholine <=> (9Z,12Z,15Z)-Octadecatrienoic acid. Phosphatidylcholine + H2O <=> 1-Acyl-sn-glycero-3-phosphocholine + (9Z,12Z,15Z)-Octadecatrienoic acid (R07859, EC 3.1.1.4). Catalysed by phospholipase A1/A2: I4484_07815.
- Phosphatidylcholine <=> (9Z,12Z,15Z)-Octadecatrienoic acid. Phosphatidylcholine + H2O <=> 2-Acyl-sn-glycero-3-phosphocholine + (9Z,12Z,15Z)-Octadecatrienoic acid (R07860, EC 3.1.1.32). Catalysed by phospholipase A1/A2: I4484_07815.
- ADP <=> ATP. ATP + NDP <=> ADP + Nucleoside triphosphate (R00331, EC 2.7.4.6). Catalysed by nucleoside-diphosphate kinase: ndk (I4484_17680).
- L-Glutamate 5-semialdehyde <=> L-Glutamyl 5-phosphate. L-Glutamate 5-semialdehyde + Orthophosphate + NADP+ <=> L-Glutamyl 5-phosphate + NADPH + H+ (R03313, EC 1.2.1.41). Catalysed by glutamate-5-semialdehyde dehydrogenase: I4484_13220.
- N-Acetyl-L-glutamate 5-semialdehyde <=> N-Acetyl-L-glutamate 5-phosphate. N-Acetyl-L-glutamate 5-semialdehyde + Orthophosphate + NADP+ <=> N-Acetyl-L-glutamate 5-phosphate + NADPH + H+ (R03443, EC 1.2.1.38). Catalysed by N-acetyl-gamma-glutamyl-phosphate reductase: I4484_20685.
- sn-Glycerol 3-phosphate <=> Glycerone phosphate. sn-Glycerol 3-phosphate + NAD+ <=> Glycerone phosphate + NADH + H+ (R00842, EC 1.1.1.94). Catalysed by glycerol-3-phosphate dehydrogenase (NAD(P)+): I4484_14670.
- sn-Glycerol 3-phosphate <=> Glycerone phosphate. sn-Glycerol 3-phosphate + NADP+ <=> Glycerone phosphate + NADPH + H+ (R00844, EC 1.1.1.94). Catalysed by glycerol-3-phosphate dehydrogenase (NAD(P)+): I4484_14670.
- sn-Glycerol 3-phosphate <=> Glycerone phosphate. sn-Glycerol 3-phosphate + FAD <=> Glycerone phosphate + FADH2 (R00848, EC 1.1.5.3). Catalysed by glycerol-3-phosphate dehydrogenase: glpD (I4484_09695), I4484_14060.
- sn-Glycerol 3-phosphate <=> 1-Acyl-sn-glycerol 3-phosphate. sn-Glycerol 3-phosphate + Acyl-CoA <=> 1-Acyl-sn-glycerol 3-phosphate + CoA (R00851, EC 2.3.1.15). Catalysed by glycerol-3-phosphate O-acyltransferase: plsB (I4484_04330).
- sn-Glycerol 3-phosphate <=> 1-Acyl-sn-glycerol 3-phosphate. Acyl phosphate + sn-Glycerol 3-phosphate <=> 1-Acyl-sn-glycerol 3-phosphate + Orthophosphate (R12241, EC 2.3.1.275). Catalysed by acyl phosphate:glycerol-3-phosphate acyltransferase: plsY (I4484_04920).
- D-Ribulose 5-phosphate <=> D-Xylulose 5-phosphate (R01529, EC 5.1.3.1). Catalysed by ribulose-phosphate 3-epimerase: rpe (I4484_14560).
- 2-Polyprenyl-6-methoxyphenol <=> 2-Polyprenyl-6-methoxy-1,4-benzoquinone. 2-Polyprenyl-6-methoxyphenol + Oxygen <=> 2-Polyprenyl-6-methoxy-1,4-benzoquinone + H2O (R08773, EC 1.14.13.-). Catalysed by 2-octaprenyl-6-methoxyphenol hydroxylase: ubiH.
- 2-Polyprenyl-6-methoxy-1,4-benzoquinone <=> 2-Polyprenyl-3-methyl-6-methoxy-1,4-benzoquinone. 2-Polyprenyl-6-methoxy-1,4-benzoquinone + S-Adenosyl-L-methionine <=> 2-Polyprenyl-3-methyl-6-methoxy-1,4-benzoquinone + S-Adenosyl-L-homocysteine (R08774). Catalysed by demethylmenaquinone methyltransferase / 2-methoxy-6-polyprenyl-1,4-benzoquinol methylase: ubiE.
- 2-Polyprenyl-3-methyl-6-methoxy-1,4-benzoquinone <=> 2-Polyprenyl-3-methyl-5-hydroxy-6-methoxy-1,4-benzoquinone. 2-Polyprenyl-3-methyl-6-methoxy-1,4-benzoquinone + Reduced acceptor + Oxygen <=> 2-Polyprenyl-3-methyl-5-hydroxy-6-methoxy-1,4-benzoquinone + Acceptor + H2O (R08775, EC 1.14.13.-). Catalysed by 3-demethoxyubiquinol 3-hydroxylase: coq7.
- D-Fructose 6-phosphate <=> D-Fructose 1,6-bisphosphate. ATP + D-Fructose 6-phosphate <=> ADP + D-Fructose 1,6-bisphosphate (R00756, EC 2.7.1.11). Catalysed by ATP-dependent phosphofructokinase / diphosphate-dependent phosphofructokinase: I4484_13255.
- D-Fructose 1,6-bisphosphate <=> Glycerone phosphate + D-Glyceraldehyde 3-phosphate (R01068, EC 4.1.2.13). Catalysed by fructose-bisphosphate aldolase, class II: I4484_01935; fructose-bisphosphate aldolase, class I: I4484_01960.
- D-Glyceraldehyde 3-phosphate <=> Glycerone phosphate (R01015, EC 5.3.1.1). Catalysed by triosephosphate isomerase (TIM): I4484_19640.
- D-Glyceraldehyde 3-phosphate <=> 3-Phospho-D-glyceroyl phosphate. D-Glyceraldehyde 3-phosphate + Orthophosphate + NAD+ <=> 3-Phospho-D-glyceroyl phosphate + NADH + H+ (R01061, EC 1.2.1.12). Catalysed by glyceraldehyde 3-phosphate dehydrogenase (phosphorylating): I4484_13100, gap (I4484_19785).
- D-Glyceraldehyde 3-phosphate + D-Fructose 6-phosphate <=> D-Erythrose 4-phosphate + D-Xylulose 5-phosphate. D-Fructose 6-phosphate + D-Glyceraldehyde 3-phosphate <=> D-Erythrose 4-phosphate + D-Xylulose 5-phosphate (R01067, EC 2.2.1.1). Catalysed by transketolase: tkt (I4484_01965).
- D-Glyceraldehyde 3-phosphate + Sedoheptulose 7-phosphate <=> D-Xylulose 5-phosphate + D-Ribose 5-phosphate. Sedoheptulose 7-phosphate + D-Glyceraldehyde 3-phosphate <=> D-Ribose 5-phosphate + D-Xylulose 5-phosphate (R01641, EC 2.2.1.1). Catalysed by transketolase: tkt.
- D-Ribose 5-phosphate <=> 5-Phospho-alpha-D-ribose 1-diphosphate. ATP + D-Ribose 5-phosphate <=> AMP + 5-Phospho-alpha-D-ribose 1-diphosphate (R01049, EC 2.7.6.1). Catalysed by ribose-phosphate pyrophosphokinase: I4484_13815, I4484_14245.
- D-Ribose 5-phosphate <=> D-Ribulose 5-phosphate (R01056, EC 5.3.1.6). Catalysed by ribose 5-phosphate isomerase A: rpiA (I4484_00090).
- D-Glyceraldehyde 3-phosphate + Sedoheptulose 7-phosphate <=> D-Erythrose 4-phosphate + D-Fructose 6-phosphate. Sedoheptulose 7-phosphate + D-Glyceraldehyde 3-phosphate <=> D-Erythrose 4-phosphate + D-Fructose 6-phosphate (R08575, EC 2.2.1.2). Catalysed by transaldolase: tal (I4484_06665), tal (I4484_07990).
- D-Fructose 6-phosphate <=> D-Fructose 1,6-bisphosphate. Diphosphate + D-Fructose 6-phosphate <=> Orthophosphate + D-Fructose 1,6-bisphosphate (R00764, EC 2.7.1.90). Catalysed by ATP-dependent phosphofructokinase / diphosphate-dependent phosphofructokinase: I4484_13255.
- 2-Oxoadipate <=> Glutaryl-CoA. 2-Oxoadipate + CoA + NAD+ <=> Glutaryl-CoA + CO2 + NADH + H+ (R01933, EC 1.2.1.-). Catalysed by dihydrolipoyl dehydrogenase: I4484_03400, lpdA, I4484_17165; 2-oxoglutarate dehydrogenase E2 component (dihydrolipoamide succinyltransferase): odhB.
- Glutaryl-CoA <=> Crotonoyl-CoA. Glutaryl-CoA + Electron-transferring flavoprotein <=> Crotonoyl-CoA + Reduced electron-transferring flavoprotein + CO2 (R02488, EC 1.3.8.6). Catalysed by glutaryl-CoA dehydrogenase: I4484_09940.
- Indole <=> L-Tryptophan. L-Serine + Indole <=> L-Tryptophan + H2O (R00674, EC 4.2.1.20). Catalysed by tryptophan synthase alpha chain: I4484_03880, I4484_12945; tryptophan synthase beta chain: trpB.
- L-Arginine <=> L-Citrulline. L-Arginine + H2O <=> L-Citrulline + Ammonia (R00552, EC 3.5.3.6). Catalysed by arginine deiminase: arcA (I4484_06340).
- L-Arginine <=> Agmatine. L-Arginine <=> Agmatine + CO2 (R00566, EC 4.1.1.19). Catalysed by arginine decarboxylase: speA (I4484_19315).
- Agmatine <=> N1-[(S)-3-amino-3-carboxypropyl]agmatine. N1-[(S)-3-amino-3-carboxypropyl]agmatine + NADP+ + H2O <=> Agmatine + L-Aspartate 4-semialdehyde + NADPH + H+ (R13291, EC 1.5.1.55). Catalysed by carboxyaminopropylagmatine dehydrogenase: I4484_19765.
- N1-[(S)-3-amino-3-carboxypropyl]agmatine <=> N1-(3-Aminopropyl)agmatine. N1-[(S)-3-amino-3-carboxypropyl]agmatine <=> N1-(3-Aminopropyl)agmatine + CO2 (R13284, EC 4.1.1.127). Catalysed by carboxyaminopropylagmatine decarboxylase: nspC (I4484_19770).
- Prephenate <=> 3-(4-Hydroxyphenyl)pyruvate. Prephenate + NAD+ <=> 3-(4-Hydroxyphenyl)pyruvate + CO2 + NADH + H+ (R01728, EC 1.3.1.12). Catalysed by cyclohexadieny/prephenate dehydrogenase / 3-phosphoshikimate 1-carboxyvinyltransferase: I4484_11950.
- Isocitrate <=> Oxalosuccinate. Isocitrate + NADP+ <=> Oxalosuccinate + NADPH + H+ (R01899, EC 1.1.1.42). Catalysed by isocitrate dehydrogenase: icd (I4484_07330).
- Oxalosuccinate <=> 2-Oxoglutarate. Oxalosuccinate <=> 2-Oxoglutarate + CO2 (R00268, EC 1.1.1.42). Catalysed by isocitrate dehydrogenase: icd.
- (S)-Malate <=> Fumarate. (S)-Malate <=> Fumarate + H2O (R01082, EC 4.2.1.2). Catalysed by fumarate hydratase, class I: I4484_11145; fumarate hydratase, class II: I4484_09685.
- D-Glucose 1-phosphate <=> alpha-D-Glucose 6-phosphate (R00959, EC 5.4.2.2). Catalysed by phosphomannomutase / phosphoglucomutase: I4484_02455.
- alpha-D-Glucose 6-phosphate <=> beta-D-Glucose 6-phosphate (R02739, EC 5.1.3.15, 5.3.1.9). Catalysed by glucose-6-phosphate 1-epimerase: I4484_15575; glucose-6-phosphate isomerase: pgi (I4484_14970), pgi (I4484_19800).
- beta-D-Glucose 6-phosphate <=> D-Glucono-1,5-lactone 6-phosphate. beta-D-Glucose 6-phosphate + NADP+ <=> D-Glucono-1,5-lactone 6-phosphate + NADPH + H+ (R02736, EC 1.1.1.363, 1.1.1.49). Catalysed by glucose-6-phosphate 1-dehydrogenase: zwf (I4484_15620).
- D-Glucono-1,5-lactone 6-phosphate <=> 6-Phospho-D-gluconate. D-Glucono-1,5-lactone 6-phosphate + H2O <=> 6-Phospho-D-gluconate (R02035, EC 3.1.1.31). Catalysed by 6-phosphogluconolactonase: pgl (I4484_15615).
- beta-D-Glucose 6-phosphate <=> D-Glucono-1,5-lactone 6-phosphate. beta-D-Glucose 6-phosphate + NAD+ <=> D-Glucono-1,5-lactone 6-phosphate + NADH + H+ (R10907, EC 1.1.1.363). Catalysed by glucose-6-phosphate 1-dehydrogenase: zwf.
- alpha-D-Glucose 6-phosphate <=> beta-D-Fructose 6-phosphate (R02740, EC 5.3.1.9). Catalysed by glucose-6-phosphate isomerase: pgi.
- alpha-D-Glucose 6-phosphate <=> D-Fructose 6-phosphate (R13199, EC 5.3.1.9). Catalysed by glucose-6-phosphate isomerase: pgi.
- D-Glucose 1-phosphate <=> D-Glucose 6-phosphate (R08639, EC 5.4.2.2). Catalysed by phosphomannomutase / phosphoglucomutase: I4484_02455.
- D-Glucose 6-phosphate <=> D-Glucose. ATP + D-Glucose <=> ADP + D-Glucose 6-phosphate (R00299, EC 2.7.1.2). Catalysed by glucokinase: glk (I4484_15570).
- D-Glucono-1,5-lactone <=> D-Gluconic acid. D-Glucono-1,5-lactone + H2O <=> D-Gluconic acid (R01519, EC 3.1.1.17). Catalysed by gluconolactonase: I4484_01615, I4484_05835.
- D-Gluconic acid <=> 6-Phospho-D-gluconate. ATP + D-Gluconic acid <=> ADP + 6-Phospho-D-gluconate (R01737, EC 2.7.1.12). Catalysed by gluconokinase: I4484_08765.
- D-Glucose <=> D-Glucono-1,5-lactone. D-Glucose + Ubiquinone <=> D-Glucono-1,5-lactone + Ubiquinol (R06620, EC 1.1.5.2). Catalysed by quinoprotein glucose dehydrogenase: I4484_19825.
- D-Glucose 6-phosphate <=> D-Fructose 6-phosphate (R00771, EC 5.3.1.9). Catalysed by glucose-6-phosphate isomerase: pgi.
- 1D-myo-Inositol 3-phosphate <=> myo-Inositol. 1D-myo-Inositol 3-phosphate + H2O <=> myo-Inositol + Orthophosphate (R01187, EC 3.1.3.25). Catalysed by myo-inositol-1(or 4)-monophosphatase: I4484_11210, I4484_17650.
- Starch <=> D-Glucose 1-phosphate. Starch + Orthophosphate <=> Amylose + D-Glucose 1-phosphate (R02111, EC 2.4.1.1). Catalysed by 4-alpha-glucanotransferase: malQ (I4484_15765).
- Starch <=> Maltose + Dextrin. Starch <=> Dextrin + Maltose (R02112, EC 3.2.1.1). Catalysed by maltose alpha-D-glucosyltransferase / alpha-amylase: treS (I4484_15790).
- Maltodextrin <=> Maltose. Maltodextrin + H2O <=> Maltose (R11262, EC 3.2.1.1). Catalysed by maltose alpha-D-glucosyltransferase / alpha-amylase: treS.
- L-Homoserine <=> O-Succinyl-L-homoserine. Succinyl-CoA + L-Homoserine <=> CoA + O-Succinyl-L-homoserine (R01777, EC 2.3.1.46). Catalysed by homoserine O-acetyltransferase/O-succinyltransferase: I4484_18590, I4484_19505.
- Succinate <=> Succinyl-CoA. ATP + Succinate + CoA <=> ADP + Orthophosphate + Succinyl-CoA (R00405, EC 6.2.1.5). Catalysed by succinyl-CoA synthetase alpha subunit: sucD (I4484_07090); succinyl-CoA synthetase beta subunit: sucC (I4484_07085).
- Succinate <=> Fumarate. Quinone + Succinate <=> Hydroquinone + Fumarate (R02164, EC 1.3.5.1). Catalysed by succinate dehydrogenase flavoprotein subunit: I4484_07060; succinate dehydrogenase iron-sulfur subunit: I4484_01170, I4484_07065; succinate dehydrogenase cytochrome b subunit: sdhC (I4484_07050); succinate dehydrogenase membrane anchor subunit: sdhD (I4484_07055).
- L-Threonine <=> 2-Oxobutanoate. L-Threonine <=> 2-Oxobutanoate + Ammonia (R00996, EC 4.3.1.19). Catalysed by threonine dehydratase: ilvA, I4484_08810, eutB.
- Penicillin <=> Penicilloic acid. Penicillin + H2O <=> Penicilloic acid (R06363, EC 3.5.2.6). Catalysed by beta-lactamase class A: I4484_08745.
- Fe-coproporphyrin III <=> Coproporphyrin III. Fe-coproporphyrin III + 2 H+ <=> Coproporphyrin III + Fe2+ (R11329, EC 4.99.1.9). Catalysed by protoporphyrin/coproporphyrin ferrochelatase: I4484_04730.
- Aminofructose 6-phosphate <=> Iminoerythrose 4-phosphate. Aminofructose 6-phosphate + D-Ribose 5-phosphate <=> Iminoerythrose 4-phosphate + Sedoheptulose 7-phosphate (R06590, EC 2.2.1.1). Catalysed by transketolase: tkt.
- AMP <=> ADP. ATP + AMP <=> 2 ADP (R00127, EC 2.7.4.3). Catalysed by adenylate kinase: adk (I4484_04315).
- IMP <=> 1-(5'-Phosphoribosyl)-5-formamido-4-imidazolecarboxamide. IMP + H2O <=> 1-(5'-Phosphoribosyl)-5-formamido-4-imidazolecarboxamide (R01127, EC 3.5.4.10). Catalysed by phosphoribosylaminoimidazolecarboxamide formyltransferase / IMP cyclohydrolase: purH (I4484_13300).
- IMP <=> Xanthosine 5'-phosphate. IMP + NAD+ + H2O <=> Xanthosine 5'-phosphate + NADH + H+ (R01130, EC 1.1.1.205). Catalysed by IMP dehydrogenase: guaB (I4484_03175).
- Xanthosine 5'-phosphate <=> Xanthine. Xanthosine 5'-phosphate + Diphosphate <=> Xanthine + 5-Phospho-alpha-D-ribose 1-diphosphate (R02142, EC 2.4.2.22, 2.4.2.8). Catalysed by hypoxanthine phosphoribosyltransferase: I4484_09855; xanthine phosphoribosyltransferase: gpt (I4484_09760).
- Xanthosine 5'-phosphate <=> Xanthosine. Xanthosine 5'-phosphate + H2O <=> Xanthosine + Orthophosphate (R02719, EC 3.1.3.5). Catalysed by 5'/3'-nucleotidase: surE (I4484_15535).
- Xanthosine <=> Xanthine. Xanthosine + Orthophosphate <=> Xanthine + alpha-D-Ribose 1-phosphate (R02297, EC 2.4.2.1). Catalysed by purine-nucleoside phosphorylase: deoD (I4484_00995).
- L-Asparagine <=> L-Aspartate. L-Asparagine + H2O <=> L-Aspartate + Ammonia (R00485, EC 3.5.1.1). Catalysed by L-asparaginase: I4484_05280, I4484_10035.
- Sulfate <=> Adenylyl sulfate. ATP + Sulfate <=> Diphosphate + Adenylyl sulfate (R00529, EC 2.7.7.4). Catalysed by bifunctional enzyme CysN/CysC: cysN (I4484_11800); sulfate adenylyltransferase subunit 1: cysN (I4484_15025); sulfate adenylyltransferase subunit 2: cysD (I4484_11805), cysD (I4484_15030).
- L-Asparagine <=> L-Aspartate. ATP + L-Aspartate + L-Glutamine + H2O <=> AMP + Diphosphate + L-Asparagine + L-Glutamate (R00578, EC 6.3.5.4). Catalysed by asparagine synthase (glutamine-hydrolysing): I4484_11315.
- N-Acetylornithine <=> L-Ornithine. N-Acetylornithine + H2O <=> Acetate + L-Ornithine (R00669, EC 3.5.1.16). Catalysed by acetylornithine deacetylase: argE (I4484_06170), I4484_07880.
- Ethanol <=> Acetaldehyde. Ethanol + NAD+ <=> Acetaldehyde + NADH + H+ (R00754, EC 1.1.1.1). Catalysed by alcohol dehydrogenase: I4484_03540; S-(hydroxymethyl)glutathione dehydrogenase / alcohol dehydrogenase: I4484_04990, I4484_18755; alcohol dehydrogenase, propanol-preferring: I4484_14025.
- 5-Phosphoribosylamine <=> 5-Phospho-alpha-D-ribose 1-diphosphate. 5-Phosphoribosylamine + Diphosphate + L-Glutamate <=> L-Glutamine + 5-Phospho-alpha-D-ribose 1-diphosphate + H2O (R01072, EC 2.4.2.14). Catalysed by amidophosphoribosyltransferase: purF (I4484_12920).
- L-Leucine <=> 4-Methyl-2-oxopentanoate. L-Leucine + H2O + NAD+ <=> 4-Methyl-2-oxopentanoate + Ammonia + NADH + H+ (R01088, EC 1.4.1.9). Catalysed by leucine dehydrogenase: I4484_11120.
- L-Leucine <=> 4-Methyl-2-oxopentanoate. L-Leucine + 2-Oxoglutarate <=> 4-Methyl-2-oxopentanoate + L-Glutamate (R01090, EC 2.6.1.42). Catalysed by branched-chain amino acid aminotransferase: I4484_09395, I4484_17905.
- Butanoyl-CoA <=> Crotonoyl-CoA. Butanoyl-CoA + NAD+ <=> Crotonoyl-CoA + NADH + H+ (R01171, EC 1.3.1.44). Catalysed by enoyl-[acyl-carrier protein] reductase / trans-2-enoyl-CoA reductase (NAD+): I4484_17575.
- Butanoyl-CoA <=> Crotonoyl-CoA. Butanoyl-CoA + FAD <=> FADH2 + Crotonoyl-CoA (R01175, EC 1.3.8.7). Catalysed by acyl-CoA dehydrogenase: I4484_15200.
- alpha-D-Glucose <=> beta-D-Glucose (R01602, EC 5.1.3.3). Catalysed by aldose 1-epimerase: I4484_06120.
- beta-D-Glucose <=> beta-D-Glucose 6-phosphate. ATP + beta-D-Glucose <=> ADP + beta-D-Glucose 6-phosphate (R01600, EC 2.7.1.2). Catalysed by glucokinase: glk.
- Apo-[acyl-carrier protein] <=> Acyl-carrier protein. CoA + Apo-[acyl-carrier protein] <=> Adenosine 3',5'-bisphosphate + Acyl-carrier protein (R01625, EC 2.7.8.7). Catalysed by holo-[acyl-carrier protein] synthase: I4484_08460.
- alpha-D-Glucose <=> alpha-D-Glucose 6-phosphate. ATP + alpha-D-Glucose <=> ADP + alpha-D-Glucose 6-phosphate (R01786, EC 2.7.1.2). Catalysed by glucokinase: glk.
- (S)-3-Hydroxybutanoyl-CoA <=> Acetoacetyl-CoA. (S)-3-Hydroxybutanoyl-CoA + NAD+ <=> Acetoacetyl-CoA + NADH + H+ (R01975, EC 1.1.1.35). Catalysed by 3-hydroxyacyl-CoA dehydrogenase / enoyl-CoA hydratase / 3-hydroxybutyryl-CoA epimerase / enoyl-CoA isomerase: fadB (I4484_14295).
- N-Acetylornithine <=> N-Acetyl-L-glutamate 5-semialdehyde. N-Acetylornithine + 2-Oxoglutarate <=> N-Acetyl-L-glutamate 5-semialdehyde + L-Glutamate (R02283, EC 2.6.1.11). Catalysed by acetylornithine/N-succinyldiaminopimelate aminotransferase: I4484_17560.
- (S)-3-Hydroxybutanoyl-CoA <=> Crotonoyl-CoA. (S)-3-Hydroxybutanoyl-CoA <=> Crotonoyl-CoA + H2O (R03026, EC 4.2.1.150, 4.2.1.17). Catalysed by short-chain-enoyl-CoA hydratase: I4484_06370, I4484_16415; 3-hydroxyacyl-CoA dehydrogenase / enoyl-CoA hydratase / 3-hydroxybutyryl-CoA epimerase / enoyl-CoA isomerase: fadB.
- (S)-2-Methylbutanoyl-CoA <=> 2-Methylbut-2-enoyl-CoA. (S)-2-Methylbutanoyl-CoA + Acceptor <=> 2-Methylbut-2-enoyl-CoA + Reduced acceptor (R03172, EC 1.3.8.7). Catalysed by acyl-CoA dehydrogenase: I4484_15200.
- Links (S)-2-Methylbutanoyl-CoA and CoA. (S)-2-Methylbutanoyl-CoA + Enzyme N6-(dihydrolipoyl)lysine <=> CoA + [Dihydrolipoyllysine-residue (2-methylpropanoyl)transferase] S-(2-methylbutanoyl)dihydrolipoyllysine (R03174, EC 2.3.1.168). Catalysed by 2-oxoisovalerate dehydrogenase E2 component (dihydrolipoyl transacylase): I4484_10510.
- 5-Phosphoribosylamine <=> 5'-Phosphoribosylglycinamide. ATP + 5-Phosphoribosylamine + Glycine <=> ADP + Orthophosphate + 5'-Phosphoribosylglycinamide (R04144, EC 6.3.4.13). Catalysed by phosphoribosylamine---glycine ligase: purD (I4484_04825).
- 5'-Phosphoribosylglycinamide <=> 5'-Phosphoribosyl-N-formylglycinamide. 10-Formyltetrahydrofolate + 5'-Phosphoribosylglycinamide <=> Tetrahydrofolate + 5'-Phosphoribosyl-N-formylglycinamide (R04325, EC 2.1.2.2). Catalysed by phosphoribosylglycinamide formyltransferase 1: purN (I4484_09640).
- 5'-Phosphoribosyl-N-formylglycinamide <=> 2-(Formamido)-N1-(5'-phosphoribosyl)acetamidine. ATP + 5'-Phosphoribosyl-N-formylglycinamide + L-Glutamine + H2O <=> ADP + Orthophosphate + 2-(Formamido)-N1-(5'-phosphoribosyl)acetamidine + L-Glutamate (R04463, EC 6.3.5.3). Catalysed by phosphoribosylformylglycinamidine synthase: purL (I4484_04195).
- 2-(Formamido)-N1-(5'-phosphoribosyl)acetamidine <=> Aminoimidazole ribotide. ATP + 2-(Formamido)-N1-(5'-phosphoribosyl)acetamidine <=> ADP + Orthophosphate + Aminoimidazole ribotide (R04208, EC 6.3.3.1). Catalysed by phosphoribosylformylglycinamidine cyclo-ligase: purM (I4484_09645).
- Aminoimidazole ribotide <=> 5-Carboxyamino-1-(5-phospho-D-ribosyl)imidazole. ATP + Aminoimidazole ribotide + HCO3- <=> ADP + Orthophosphate + 5-Carboxyamino-1-(5-phospho-D-ribosyl)imidazole (R07404, EC 6.3.4.18). Catalysed by 5-(carboxyamino)imidazole ribonucleotide synthase: I4484_16860.
- 5-Carboxyamino-1-(5-phospho-D-ribosyl)imidazole <=> 1-(5-Phospho-D-ribosyl)-5-amino-4-imidazolecarboxylate (R07405, EC 5.4.99.18). Catalysed by 5-(carboxyamino)imidazole ribonucleotide mutase: purE (I4484_16865).
- 1-(5-Phospho-D-ribosyl)-5-amino-4-imidazolecarboxylate <=> 1-(5'-Phosphoribosyl)-5-amino-4-(N-succinocarboxamide)-imidazole. ATP + 1-(5-Phospho-D-ribosyl)-5-amino-4-imidazolecarboxylate + L-Aspartate <=> ADP + Orthophosphate + 1-(5'-Phosphoribosyl)-5-amino-4-(N-succinocarboxamide)-imidazole (R04591, EC 6.3.2.6). Catalysed by phosphoribosylaminoimidazole-succinocarboxamide synthase: purC (I4484_04280).
- 1-(5'-Phosphoribosyl)-5-amino-4-(N-succinocarboxamide)-imidazole <=> 1-(5'-Phosphoribosyl)-5-amino-4-imidazolecarboxamide. 1-(5'-Phosphoribosyl)-5-amino-4-(N-succinocarboxamide)-imidazole <=> Fumarate + 1-(5'-Phosphoribosyl)-5-amino-4-imidazolecarboxamide (R04559, EC 4.3.2.2). Catalysed by adenylosuccinate lyase: purB (I4484_07290).
- 1-(5'-Phosphoribosyl)-5-amino-4-imidazolecarboxamide <=> 1-(5'-Phosphoribosyl)-5-formamido-4-imidazolecarboxamide. 10-Formyltetrahydrofolate + 1-(5'-Phosphoribosyl)-5-amino-4-imidazolecarboxamide <=> Tetrahydrofolate + 1-(5'-Phosphoribosyl)-5-formamido-4-imidazolecarboxamide (R04560, EC 2.1.2.3). Catalysed by phosphoribosylaminoimidazolecarboxamide formyltransferase / IMP cyclohydrolase: purH.
- (2S,3S)-3-Hydroxy-2-methylbutanoyl-CoA <=> 2-Methylacetoacetyl-CoA. (2S,3S)-3-Hydroxy-2-methylbutanoyl-CoA + NAD+ <=> 2-Methylacetoacetyl-CoA + NADH + H+ (R04203, EC 1.1.1.35). Catalysed by 3-hydroxyacyl-CoA dehydrogenase / enoyl-CoA hydratase / 3-hydroxybutyryl-CoA epimerase / enoyl-CoA isomerase: fadB.
- (2S,3S)-3-Hydroxy-2-methylbutanoyl-CoA <=> 2-Methylbut-2-enoyl-CoA. (2S,3S)-3-Hydroxy-2-methylbutanoyl-CoA <=> 2-Methylbut-2-enoyl-CoA + H2O (R04204, EC 4.2.1.17). Catalysed by 3-hydroxyacyl-CoA dehydrogenase / enoyl-CoA hydratase / 3-hydroxybutyryl-CoA epimerase / enoyl-CoA isomerase: fadB.
- 2-Octaprenyl-6-methoxy-1,4-benzoquinone <=> 2-Octaprenyl-3-methyl-6-methoxy-1,4-benzoquinone. 2-Octaprenyl-6-methoxy-1,4-benzoquinone + S-Adenosyl-L-methionine <=> 2-Octaprenyl-3-methyl-6-methoxy-1,4-benzoquinone + S-Adenosyl-L-homocysteine (R04990). Catalysed by demethylmenaquinone methyltransferase / 2-methoxy-6-polyprenyl-1,4-benzoquinol methylase: ubiE.
- Ethanol <=> Acetaldehyde. Ethanol + 2 Ferricytochrome c <=> 2 Ferrocytochrome c + Acetaldehyde + 2 H+ (R05198, EC 1.1.2.8). Catalysed by alcohol dehydrogenase (cytochrome c): I4484_16010.
- 2-Octaprenyl-3-methyl-5-hydroxy-6-methoxy-1,4-benzoquinone <=> Ubiquinone-8. 2-Octaprenyl-3-methyl-5-hydroxy-6-methoxy-1,4-benzoquinone + S-Adenosyl-L-methionine <=> Ubiquinone-8 + S-Adenosyl-L-homocysteine (R05614, EC 2.1.1.64). Catalysed by 2-polyprenyl-6-hydroxyphenyl methylase / 3-demethylubiquinone-9 3-methyltransferase: ubiG.
- Dihydro-heme d1 <=> Heme d1. Dihydro-heme d1 + Acceptor <=> Heme d1 + Reduced acceptor (R12698). Catalysed by dihydro-heme d1 dehydrogenase: I4484_01240.
- UDP-glucose <=> D-Glucose 1-phosphate. UTP + D-Glucose 1-phosphate <=> Diphosphate + UDP-glucose (R00289, EC 2.7.7.9). Catalysed by UTP--glucose-1-phosphate uridylyltransferase: galU (I4484_11020).
- D-Fructose <=> D-Fructose 6-phosphate. ATP + D-Fructose <=> ADP + D-Fructose 6-phosphate (R00760, EC 2.7.1.4). Catalysed by fructokinase: I4484_15585.
- Sucrose <=> D-Fructose. Sucrose + H2O <=> D-Fructose + D-Glucose (R00801, EC 3.2.1.20). Catalysed by alpha-glucosidase: I4484_15905, I4484_17485.
- (S)-3-Methyl-2-oxopentanoic acid + Enzyme N6-(lipoyl)lysine <=> [Dihydrolipoyllysine-residue (2-methylpropanoyl)transferase] S-(2-methylbutanoyl)dihydrolipoyllysine + CO2 (R04225, EC 1.2.4.4). Catalysed by 2-oxoisovalerate dehydrogenase E1 component subunit alpha: I4484_10500; 2-oxoisovalerate dehydrogenase E1 component subunit beta: I4484_10505.
- Enzyme N6-(dihydrolipoyl)lysine + NAD+ <=> Enzyme N6-(lipoyl)lysine + NADH + H+ (R07618, EC 1.8.1.4). Catalysed by dihydrolipoyl dehydrogenase: I4484_03400, lpdA, I4484_17165.

## Other genes on the map
- glpE (I4484_04900): thiosulfate sulfurtransferase GlpE [K02439; EC 2.8.1.1]
- plsX (I4484_08220): phosphate acyltransferase PlsX [K03621; EC 2.3.1.274]
- I4484_08115: carbon-nitrogen hydrolase [K12251; EC 3.5.1.53]
- I4484_01725: peptidase C45 acyl-coenzyme A--6-aminopenicillanic acid acyl-transferase [K19200]
- I4484_00865: SCP2 sterol-binding domain-containing protein [K24843]

## Modules complete in this genome
- Valine/isoleucine biosynthesis, pyruvate => valine / 2-oxobutanoate => isoleucine (M00019)
- Cysteine biosynthesis, serine => cysteine (M00021)
- Shikimate pathway, phosphoenolpyruvate + erythrose-4P => chorismate (M00022)
- Tryptophan biosynthesis, chorismate => tryptophan (M00023)
- Riboflavin biosynthesis, plants and bacteria, GTP => riboflavin/FMN/FAD (M00125)
- Histidine biosynthesis, PRPP => histidine (M00026)
- Glyoxylate cycle (M00012)
- Ubiquinone biosynthesis, prokaryotes, chorismate (+ polyprenyl-PP) => ubiquinol (M00117)
- Pantothenate biosynthesis, valine/L-aspartate => pantothenate (M00119)
- Threonine biosynthesis, aspartate => homoserine => threonine (M00018)
- Heme biosynthesis, plants and bacteria, glutamate => heme (M00121)
- Leucine biosynthesis, 2-oxoisovalerate => 2-oxoisocaproate (M00432)
- Ubiquinone biosynthesis, O2-independent, prokaryotes, chorismate (+ polyprenyl-PP) => ubiquinol (M00989)
